Path2Models BMID000000142686: Reactions with no subsystem (part 3 of 3)
Organism: Chlamydia trachomatis L2b/Ams5
364 reactions and 152 genes.

255. MNXR63885_i, EC 2.4.1.1
   phosphate + alpha-D-glucose ⇌ alpha-D-glucose 1-phosphate(2-) + alpha-D-glucose  (intracellular)
   Genes: MetaCyc_GJU4_262_MONOMER

256. MNXR61970_i, EC 2.4.1.18
   alpha-D-glucose ⇌ glycogen  (intracellular)
   Genes: MetaCyc_GJU4_924_MONOMER

257. MNXR37145_i, EC 2.4.1.1
   alpha-maltotetraose + alpha-D-glucose 1-phosphate(2-) ⇌ glycogen + phosphate  (intracellular)
   Genes: MetaCyc_GJU4_262_MONOMER

258. MNXR61973_i, EC 2.4.1.1
   limit dextrin + alpha-D-glucose 1-phosphate(2-) ⇌ glycogen + phosphate  (intracellular)
   Genes: MetaCyc_GJU4_262_MONOMER

259. MNXR22483_i, EC 2.4.1.25
   a long-linear glucan + alpha-D-glucose ⇌ a short glucan  (intracellular)
   Genes: MetaCyc_GJU4_91_MONOMER

260. MNXR62566_i, EC 2.4.1.25
   linear maltodextrin + alpha-D-glucose ⇌ linear maltodextrin + beta-maltose  (intracellular)
   Genes: MetaCyc_GJU4_91_MONOMER

261. 1,4-alpha-D-Glucan:orthophosphate alpha-D-glucosyltransferase, EC 2.4.1.1
   linear maltodextrin + phosphate ⇌ linear maltodextrin + alpha-D-glucose 1-phosphate(2-)  (intracellular)
   Genes: MetaCyc_GJU4_262_MONOMER
   KEGG R01821, R06050

262. MNXR37560_i, EC 2.4.1.1
   a linear malto-oligosaccharide + phosphate ⇌ a linear malto-oligosaccharide + alpha-D-glucose 1-phosphate(2-)  (intracellular)
   Genes: MetaCyc_GJU4_262_MONOMER

263. MNXR39737_i, EC 2.4.1.1
   alpha-maltotriose + alpha-D-glucose 1-phosphate(2-) ⇌ alpha-maltotetraose + phosphate  (intracellular)
   Genes: MetaCyc_GJU4_262_MONOMER

264. MNXR39730_i, EC 2.4.1.25
   beta-D-glucose + alpha-maltotetraose ⇌ alpha-maltotriose + beta-maltose  (intracellular)
   Genes: MetaCyc_GJU4_91_MONOMER

265. MNXR39733_i
   beta-D-glucose + alpha-maltoheptaose ⇌ alpha-maltohexaose + beta-maltose  (intracellular)
   Genes: MetaCyc_GJU4_91_MONOMER

266. MNXR39720_i, EC 3.2.1.20
   H2O + alpha-maltotriose ⇌ beta-maltose + alpha-D-glucose  (intracellular)

267. MNXR61972_i, EC 2.4.1.21
   ADP + alpha-D-glucose ⇌ ADP-D-glucose + alpha-D-glucose  (intracellular)
   Genes: MetaCyc_GJU4_848_MONOMER

268. MNXR62592_i, EC 2.4.1.25
   alpha-maltotriose + glucan ⇌ D-glucopyranose + glucan  (intracellular)
   Genes: MetaCyc_GJU4_91_MONOMER

269. MNXR63884_i, EC 3.2.1.33
   H2O + limit dextrin ⇌ alpha-maltotetraose + a debranched limit dextrin  (intracellular)
   Genes: MetaCyc_GJU4_45_MONOMER

270. MNXR37839_i, EC 2.4.1.1
   alpha-D-glucose 1-phosphate(2-) ⇌ a debranched limit dextrin + phosphate  (intracellular)
   Genes: MetaCyc_GJU4_262_MONOMER

271. MNXR19762_i, EC 3.2.1.33
   beta-D-glucose + a debranched limit dextrin ⇌ a limit dextrin with short branches + H2O  (intracellular)

272. MNXR63669_i, EC 2.4.1.25
   limit dextrin ⇌ a limit dextrin with short branches  (intracellular)
   Genes: MetaCyc_GJU4_91_MONOMER

273. MNXR37629_i, EC 2.4.1.1
   a long-linear glucan + phosphate ⇌ a long-linear glucan + alpha-D-glucose 1-phosphate(2-)  (intracellular)
   Genes: MetaCyc_GJU4_262_MONOMER

274. MNXR24255_i
   beta-D-ribose ⇌ aldehydo-D-ribose  (intracellular)

275. MNXR5507_i, EC 3.2.2.-
   H2O + cytidine ⇌ aldehydo-D-ribose + cytosine  (intracellular)

276. MNXR6175_i, EC 3.2.2.3
   H2O + uridine ⇌ uracil + aldehydo-D-ribose  (intracellular)

277. MNXR24137_i, EC 3.2.2.27
   uracil + an AP(apurinic or apyrimidinic) site created by glycosylic bond cleavage ⇌ a DNA with uracil  (intracellular)
   Genes: MetaCyc_GJU4_640_MONOMER

278. MNXR61623_i, EC 2.8.3.9
   acetoacetate + butanoyl-CoA ⇌ butyrate + acetoacetyl-CoA  (intracellular)

279. MNXR24016_i
   a ThiI sulfur-carrier protein + AMP + a thiocarboxy-adenylated-[ThiS-Protein] ⇌ a [ThiI sulfur-carrier protein]-S-sulfanylcysteine + a carboxy-adenylated-[ThiS sulfur-carrier protein]  (intracellular)

280. MNXR49832_i, EC 2.8.1.7
   L-cysteine zwitterion + a [ThiI sulfur-carrier protein]-L-cysteine ⇌ a [ThiI sulfur-carrier protein]-S-sulfanylcysteine + L-alanine zwitterion  (intracellular)
   Genes: MetaCyc_GJU4_272_MONOMER or MetaCyc_GJU4_727_MONOMER or MetaCyc_GJU4_762_MONOMER

281. MNXR24160_i, EC 2.8.1.7
   L-cysteine zwitterion + an L-cysteine desulfurase ⇌ L-alanine zwitterion + an [L-cysteine desulfurase]-S-sulfanyl-L-cysteine  (intracellular)
   Genes: MetaCyc_GJU4_272_MONOMER or MetaCyc_GJU4_727_MONOMER or MetaCyc_GJU4_762_MONOMER

282. MNXR49618_i
   an L-cysteine desulfurase + S-sulfanyl-[acceptor] ⇌ an [L-cysteine desulfurase]-S-sulfanyl-L-cysteine + a sulfur acceptor  (intracellular)
   Genes: MetaCyc_GJU4_272_MONOMER or MetaCyc_GJU4_727_MONOMER or MetaCyc_GJU4_762_MONOMER

283. MNXR22265_i
   AMP + an L-cysteine desulfurase + a thiocarboxy-adenylated-[ThiS-Protein] ⇌ an [L-cysteine desulfurase]-S-sulfanyl-L-cysteine + a carboxy-adenylated-[ThiS sulfur-carrier protein]  (intracellular)

284. MNXR62633_i, EC 2.8.1.7
   H(+) + L-cysteine zwitterion + a sulfur acceptor ⇌ L-alanine zwitterion + S-sulfanyl-[acceptor]  (intracellular)
   Genes: MetaCyc_GJU4_272_MONOMER or MetaCyc_GJU4_727_MONOMER or MetaCyc_GJU4_762_MONOMER

285. MNXR48354_i, EC 5.4.99.12
   a tRNA pseudouridine38-40 ⇌ a tRNA uridine38-40  (intracellular)
   Genes: MetaCyc_GJU4_98_MONOMER or MetaCyc_GJU4_110_MONOMER or MetaCyc_GJU4_491_MONOMER

286. MNXR24324_i, EC 3.1.13.1
   AMP + RNase II substrate with no poly-A tail ⇌ RNase II poly-A substrate mRNA  (intracellular)
   Genes: MetaCyc_GJU4_366_MONOMER or MetaCyc_GJU4_419_MONOMER

287. Formyl-L-methionyl peptide amidohydrolase, EC 3.5.1.88
   H2O + formyl-L-methionyl peptide ⇌ H(+) + formate + methionyl peptide  (intracellular)
   Genes: MetaCyc_GJU4_373_MONOMER
   KEGG R05635

288. GTP 7,8-8,9-dihydrolase, EC 3.5.4.16
   H2O + GTP ⇌ H(+) + formate + 7,8-dihydroneopterin 3'-triphosphate(4-)  (intracellular)
   Genes: MetaCyc_GJU4_646_MONOMER
   KEGG R00424

289. MNXR61809_i, EC 3.4.24.57
   H2O + a O-sialoglycoprotein ⇌ a peptide  (intracellular)
   Genes: MetaCyc_GJU4_206_MONOMER or MetaCyc_GJU4_363_MONOMER

290. MNXR61744_i, EC 3.4.11.18
   H2O + a protein with N-terminal methionine ⇌ L-methionine zwitterion + a peptide  (intracellular)
   Genes: MetaCyc_GJU4_907_MONOMER

291. MNXR61742_i, EC 3.4.11.15, 3.4.11.20, 3.4.11.21, 3.4.11.3, 3.4.11.6, 3.4.18.1, 3.4.21.-, 3.4.21.1, 3.4.21.10, 3.4.21.100, 3.4.21.102, 3.4.21.103, 3.4.21.106, 3.4.21.107, 3.4.21.108, 3.4.21.109, 3.4.21.112, 3.4.21.117, 3.4.21.118, 3.4.21.12, 3.4.21.19, 3.4.21.2, 3.4.21.20, 3.4.21.25, 3.4.21.26, 3.4.21.3, 3.4.21.34, 3.4.21.35, 3.4.21.36, 3.4.21.37, 3.4.21.39, 3.4.21.4, 3.4.21.48, 3.4.21.49, 3.4.21.50, 3.4.21.53, 3.4.21.57, 3.4.21.59, 3.4.21.61, 3.4.21.62, 3.4.21.63, 3.4.21.64, 3.4.21.65, 3.4.21.66, 3.4.21.67, 3.4.21.70, 3.4.21.71, 3.4.21.76, 3.4.21.78, 3.4.21.79, 3.4.21.80, 3.4.21.81, 3.4.21.82, 3.4.21.90, 3.4.21.91, 3.4.21.92, 3.4.21.93, 3.4.21.94, 3.4.21.96, 3.4.21.97, 3.4.21.99, 3.4.22.1, 3.4.22.10, 3.4.22.15, 3.4.22.16, 3.4.22.2, 3.4.22.25, 3.4.22.27, 3.4.22.3, 3.4.22.30, 3.4.22.31, 3.4.22.32, 3.4.22.33, 3.4.22.34, 3.4.22.35, 3.4.22.37, 3.4.22.38, 3.4.22.39, 3.4.22.41, 3.4.22.42, 3.4.22.43, 3.4.22.44, 3.4.22.46, 3.4.22.47, 3.4.22.48, 3.4.22.50, 3.4.22.51, 3.4.22.52, 3.4.22.6, 3.4.22.67, 3.4.22.7, 3.4.22.8, 3.4.23.1, 3.4.23.12, 3.4.23.16, 3.4.23.18, 3.4.23.19, 3.4.23.2, 3.4.23.20, 3.4.23.21, 3.4.23.22, 3.4.23.23, 3.4.23.24, 3.4.23.25, 3.4.23.26, 3.4.23.28, 3.4.23.29, 3.4.23.3, 3.4.23.30, 3.4.23.31, 3.4.23.32, 3.4.23.34, 3.4.23.40, 3.4.23.41, 3.4.23.42, 3.4.23.44, 3.4.23.47, 3.4.23.49, 3.4.23.5, 3.4.24.1, 3.4.24.11, 3.4.24.12, 3.4.24.15, 3.4.24.17, 3.4.24.18, 3.4.24.20, 3.4.24.21, 3.4.24.22, 3.4.24.23, 3.4.24.24, 3.4.24.25, 3.4.24.26, 3.4.24.27, 3.4.24.28, 3.4.24.29, 3.4.24.30, 3.4.24.31, 3.4.24.33, 3.4.24.34, 3.4.24.35, 3.4.24.36, 3.4.24.37, 3.4.24.38, 3.4.24.39, 3.4.24.40, 3.4.24.41, 3.4.24.42, 3.4.24.43, 3.4.24.44, 3.4.24.45, 3.4.24.46, 3.4.24.47, 3.4.24.48, 3.4.24.49, 3.4.24.50, 3.4.24.51, 3.4.24.52, 3.4.24.53, 3.4.24.54, 3.4.24.6, 3.4.24.60, 3.4.24.61, 3.4.24.62, 3.4.24.63, 3.4.24.65, 3.4.24.66, 3.4.24.67, 3.4.24.69, 3.4.24.72, 3.4.24.73, 3.4.24.74, 3.4.24.78, 3.4.24.81, 3.4.24.83, 3.4.24.85, 3.4.25.1, 5.3.4.1
   protein polypeptide chain ⇌ a peptide  (intracellular)
   Genes: MetaCyc_GJU4_76_MONOMER or MetaCyc_GJU4_300_MONOMER or MetaCyc_GJU4_746_MONOMER or MetaCyc_GJU4_857_MONOMER or MetaCyc_GJU4_876_MONOMER or MetaCyc_GJU4_364_MONOMER or MetaCyc_GJU4_829_MONOMER

292. MNXR61741_i, EC 3.4.11.-, 3.4.11.13, 3.4.11.22, 3.4.11.23
   H2O + protein polypeptide chain ⇌ an L-amino acid + a peptide  (intracellular)
   Genes: MetaCyc_GJU4_48_MONOMER

293. MNXR36926_i, EC 3.4.13.9
   L-proline + an L-amino acid ⇌ a dipeptide with proline at carboxy terminal + H2O  (intracellular)
   Genes: MetaCyc_GJU4_605_MONOMER

294. MNXR61739_i, EC 3.4.11.1, 3.4.11.14, 3.4.11.16, 3.4.11.9, 3.4.16.5, 3.4.17.1, 3.4.17.18, 3.4.17.19
   H2O + a peptide ⇌ an L-amino acid + a peptide  (intracellular)
   Genes: MetaCyc_GJU4_48_MONOMER

295. MNXR61786_i, EC 3.4.21.89
   H2O + a peptide with a leader sequence ⇌ a leader sequence + a peptide  (intracellular)
   Genes: MetaCyc_GJU4_21_MONOMER

296. MNXR61807_i, EC 3.4.24.-, 3.4.24.55, 3.4.24.76, 3.4.24.77
   H2O + protein polypeptide chain ⇌ a peptide  (intracellular)
   Genes: MetaCyc_GJU4_76_MONOMER or MetaCyc_GJU4_857_MONOMER

297. MNXR61783_i, EC 3.4.21.83, 3.4.24.16, 3.4.24.70
   oligopeptide ⇌ a peptide  (intracellular)
   Genes: MetaCyc_GJU4_76_MONOMER or MetaCyc_GJU4_857_MONOMER

298. MNXR61806_i, EC 3.4.24.32, 3.5.1.28
   H2O + peptidoglycan ⇌ N-acetylmuramate + a peptide  (intracellular)
   Genes: MetaCyc_GJU4_282_MONOMER

299. MNXR24228_i, EC 3.5.1.28
   GlcNAc-1,6-anhMurNAc-L-Ala-γ-D-Glu-DAP-D-Ala + H2O ⇌ N-acetyl-β-D-glucosamine(anhydrous)-N-acetylmuramate + L-alanyl-gamma-D-glutamyl-meso-diaminopimelate-D-alanine  (intracellular)
   Genes: MetaCyc_GJU4_282_MONOMER

300. MNXR24194_i, EC 5.99.1.-
   a DNA segment ⇌ a DNA segment in reverse orientation  (intracellular)
   Genes: MetaCyc_GJU4_685_MONOMER or MetaCyc_GJU4_922_MONOMER

301. MNXR21182_i
   4 H2O + 2 a peptidoglycan dimer (mycobacteria) ⇌ H(+) + a peptidoglycan with D,D cross-links (mycobacteria) + 4 D-alanine zwitterion + ω, mono-trans,octa-cis-decaprenyl diphosphate  (intracellular)

302. MNXR21372_i, EC 2.4.1.-
   H(+) + ω, mono-trans,octa-cis-decaprenyl diphosphate + a peptidoglycan dimer (mycobacteria) ⇌ 2 N-acetylglucosamine--N-acetylmuramyl-(pentapeptide) pyrophosphoryl-decaprenol  (intracellular)

303. MNXR62270_i, EC 2.4.1.227
   H(+) + N-acetylglucosamine--N-acetylmuramyl-(pentapeptide) pyrophosphoryl-decaprenol + UDP ⇌ N-acetylmuramoyl-pentapeptide-diphospho-decaprenol + UDP-N-acetyl-alpha-D-glucosamine(2-)  (intracellular)
   Genes: MetaCyc_GJU4_810_MONOMER

304. MNXR62269_i, EC 2.7.8.-
   UDP-N-acetylmuramoyl-L-alanyl-D-glutamyl-6-carboxy-L-lysyl-D-alanyl-D-alanine + trans,octacis-decaprenyl phosphate ⇌ N-acetylmuramoyl-pentapeptide-diphospho-decaprenol + UMP(2-)  (intracellular)
   Genes: MetaCyc_GJU4_806_MONOMER

305. RXN-14025
   UMP(2-) + H2O ⇌ uridine + phosphate  (intracellular)
   Genes: MetaCyc_GJU4_229_MONOMER

306. MNXR37391_i, EC 2.7.8.13
   ditrans,octacis-undecaprenyl phosphate + UDP-N-acetylmuramoyl-L-alanyl-γ-D-glutamyl-L-lysyl-D-alanine ⇌ N-acetylmuramoyl-L-alanyl-γ-D-glutamyl-L-lysyl- D-alanyl-diphosphoundecaprenol + UMP(2-)  (intracellular)
   Genes: MetaCyc_GJU4_806_MONOMER

307. MNXR36198_i, EC 2.7.8.13
   UDP-N-acetylmuramoyl-L-alanyl-gamma-D-glutamyl-L-lysyl-D-alanyl-D-alanine(3-) + ditrans,octacis-undecaprenyl phosphate ⇌ undecaprenyldiphosphonato-N-acetylmuramoyl-L-alanyl-D-gamma-glutamyl-L-lysyl-D-alanyl-D-alanine + UMP(2-)  (intracellular)
   Genes: MetaCyc_GJU4_806_MONOMER

308. MNXR14429_i, EC 3.1.3.2, 3.6.1.29, 3.6.1.5
   H(+) + 2 H(+) + UMP(2-) + 2 phosphate ⇌ UTP (3-) + 2 H2O  (intracellular)

309. MNXR21181_i
   4 H2O + 2 a peptidoglycan dimer (mycobacteria) ⇌ H(+) + a peptidoglycan with L,D cross-links (mycobacteria) + 4 D-alanine zwitterion + ω, mono-trans,octa-cis-decaprenyl diphosphate  (intracellular)

310. UDP-N-acetylmuramoyl-L-alanyl-D-glutamyl-6-carboxy-L-lysyl-D-alanyl-D-alanine carboxypeptidase, EC 3.4.17.8
   D-alanine zwitterion + UDP-N-acetylmuramoyl-L-alanyl-D-glutamyl-meso-2,6-diaminoheptanedioate-D-alanine(4-) ⇌ UDP-N-acetylmuramoyl-L-alanyl-D-glutamyl-6-carboxy-L-lysyl-D-alanyl-D-alanine + H2O  (intracellular)
   Genes: MetaCyc_GJU4_582_MONOMER
   KEGG R08850

311. MNXR62278_i, EC 3.4.16.4
   H(+) + a peptidoglycan with D,D cross-link (S. aureus) + 4 D-alanine zwitterion + Undecaprenyl diphosphate ⇌ 2 a peptidoglycan dimer (S. aureus) + 3 H2O  (intracellular)
   Genes: MetaCyc_GJU4_582_MONOMER

312. MNXR62348_i, EC 3.4.16.4
   a peptidoglycan dimer (meso-diaminopimelate containing) + 2 H2O ⇌ a peptidoglycan with D,D cross-links (meso-diaminopimelate containing) + 2 D-alanine zwitterion + Undecaprenyl diphosphate  (intracellular)
   Genes: MetaCyc_GJU4_582_MONOMER

313. MNXR62358_i, EC 3.4.16.4
   H(+) + a peptidoglycan with D,D cross-link (E. faecium) + 4 D-alanine zwitterion + Undecaprenyl diphosphate ⇌ 2 a peptidoglycan dimer (E. faeciums) + 3 H2O  (intracellular)
   Genes: MetaCyc_GJU4_582_MONOMER

314. MNXR19851_i, EC 3.4.16.4
   D-alanine zwitterion + a N-acetylglucosamine--N-acetylmuramyl-(tetrapeptide) pyrophosphoryl-undecaprenol ⇌ a lipid II + H2O  (intracellular)
   Genes: MetaCyc_GJU4_582_MONOMER

315. MNXR35070_i, EC 3.4.17.14
   D-alanine zwitterion + UDP-N-acetylmuramoyl-L-alanyl-γ-D-glutamyl-L-lysyl-D-alanine ⇌ UDP-N-acetylmuramoyl-L-alanyl-gamma-D-glutamyl-L-lysyl-D-alanyl-D-alanine(3-) + H2O  (intracellular)
   Genes: MetaCyc_GJU4_582_MONOMER

316. MNXR26369_i, EC 6.3.2.10
   H(+) + UDP-N-acetylmuramoyl-L-alanyl-gamma-D-glutamyl-L-lysyl-D-alanyl-D-alanine(3-) + ADP + phosphate ⇌ ATP + D-alanyl-D-alanine + UDP-N-acetylmuramoyl-L-alanyl-D-gamma-glutamyl-L-lysine(3-)  (intracellular)
   Genes: MetaCyc_GJU4_805_MONOMER

317. MNXR61525_i, EC 2.4.1.129
   undecaprenyldiphosphonato-N-acetyl-(N-acetylglucosaminyl)muramoyl-L-alanyl-gamma-D-glutamyl-L-lysyl-D-alanyl-D-alanine + peptidoglycan ⇌ peptidoglycan + Undecaprenyl diphosphate  (intracellular)

318. MNXR61699_i, EC 3.2.1.17
   H2O + peptidoglycan ⇌ N-acetyl-D-glucosamine + a peptidoglycan with cleaved N-acetyl-glucosamine  (intracellular)
   Genes: MetaCyc_GJU4_808_MONOMER

319. MNXR63920_i, EC 2.4.1.129
   H(+) + a peptidoglycan dimer (meso-diaminopimelate containing) + Undecaprenyl diphosphate ⇌ 2 N-acetylmuramoyl-L-alanyl-D-glutamyl-meso-2,6-diaminopimelyl-D-alanyl-D-alanine-diphosphoundecaprenyl-N-acetylglucosamine  (intracellular)
   Genes: MetaCyc_GJU4_284_MONOMER

320. RXN-14026
   CMP + H2O ⇌ cytidine + phosphate  (intracellular)
   Genes: MetaCyc_GJU4_229_MONOMER

321. MNXR19655_i, EC 3.1.22.4
   DNA combined with exogenous DNA to form a recombinational junction ⇌ resolution of recombinational junction formation of two intact strands  (intracellular)
   Genes: MetaCyc_GJU4_193_MONOMER

322. MNXR61689_i, EC 3.2.1.14
   H2O + chitin ⇌ chitodextrin  (intracellular)
   Genes: MetaCyc_GJU4_131_MONOMER

323. MNXR62644_i, EC 3.2.1.14
   H2O + chitodextrin ⇌ beta-D-GlcpNAc-(1->4)-beta-D-GlcpNAc-(1->4)-beta-D-GlcpNAc  (intracellular)
   Genes: MetaCyc_GJU4_131_MONOMER

324. MNXR62643_i, EC 3.2.1.14
   H2O + chitodextrin ⇌ N,N'-diacetylchitobiose  (intracellular)
   Genes: MetaCyc_GJU4_131_MONOMER

325. MNXR37580_i, EC 3.2.1.-
   H2O + chitin ⇌ N,N'-diacetylchitobiose  (intracellular)
   Genes: MetaCyc_GJU4_131_MONOMER

326. MNXR62606_i, EC 3.1.1.29
   H2O + Asn-tRNA(Asn) ⇌ 2 H(+) + L-asparagine zwitterion + tRNA(Asn)  (intracellular)
   Genes: MetaCyc_GJU4_851_MONOMER

327. MNXR61873_i, EC 3.1.1.29
   H2O + N-substituted aminoacyl-tRNA ⇌ an N-substituted amino acid + polynucleotide  (intracellular)
   Genes: MetaCyc_GJU4_851_MONOMER

328. MNXR63873_i, EC 2.7.7.-
   single-stranded DNA ⇌ a short RNA Segment  (intracellular)
   Genes: MetaCyc_GJU4_843_MONOMER

329. MNXR20038_i, EC 5.3.4.1
   a protein with correct disulfide bonds ⇌ a protein with incorrect disulfide bonds  (intracellular)
   Genes: MetaCyc_GJU4_829_MONOMER

330. Adenosine 3',5'-bisphosphate 3'-phosphohydrolase, EC 3.1.3.7
   H2O + adenosine 3',5'-bisphosphate ⇌ AMP + phosphate  (intracellular)
   Genes: MetaCyc_GJU4_823_MONOMER
   KEGG R00188

331. MNXR2316_i, EC 6.3.3.2
   (6R)-5,10-methenyltetrahydrofolate + ADP + phosphate ⇌ (6S)-5-formyltetrahydrofolate(2-) + ATP  (intracellular)

332. MNXR20037_i, EC 5.3.3.14
   a cis-Δ3-decenoyl-[acp] ⇌ a trans-Δ2-decenoyl-[acp]  (intracellular)

333. MNXR9199_i, EC 5.4.99.22
   a pseudouridine2605 in 23S rRNA ⇌ a 23S rRNA uridine2605  (intracellular)
   Genes: MetaCyc_GJU4_695_MONOMER or MetaCyc_GJU4_764_MONOMER

334. MNXR9881_i, EC 3.6.1.5
   2 H2O + CTP(3-) ⇌ H(+) + 2 H(+) + CMP + 2 phosphate  (intracellular)

335. MNXR63871_i
   ADP + single-stranded DNA + phosphate ⇌ a supercoiled duplex DNA + ATP  (intracellular)
   Genes: MetaCyc_GJU4_528_MONOMER or MetaCyc_GJU4_586_MONOMER or MetaCyc_GJU4_749_MONOMER

336. MNXR20028_i, EC 4.2.99.18
   a 3'-terminal unsaturated sugar + a 5'-phosphopolynucleotide ⇌ a DNA containing abasic site  (intracellular)
   Genes: MetaCyc_GJU4_737_MONOMER

337. MNXR61838_i, EC 5.99.1.3
   ATP + double-stranded DNA ⇌ a negatively supercoiled DNA + ADP + phosphate  (intracellular)
   Genes: MetaCyc_GJU4_198_MONOMER or MetaCyc_GJU4_199_MONOMER or MetaCyc_GJU4_697_MONOMER or MetaCyc_GJU4_698_MONOMER

338. MNXR20040_i, EC 5.99.1.2
   a negatively supercoiled DNA ⇌ a relaxed DNA  (intracellular)
   Genes: MetaCyc_GJU4_678_MONOMER

339. MNXR9193_i, EC 5.4.99.28
   a tRNA pseudouridine32 ⇌ a tRNA uridine32  (intracellular)
   Genes: MetaCyc_GJU4_695_MONOMER

340. MNXR9197_i, EC 5.4.99.20
   a 23S rRNA pseudouridine2457 ⇌ a 23S rRNA uridine2457  (intracellular)
   Genes: MetaCyc_GJU4_695_MONOMER

341. MNXR21745_i, EC 5.4.99.24
   a 23S rRNA pseudouridine955/2504/2580 ⇌ a 23S rRNA uridine955/2504/2580  (intracellular)
   Genes: MetaCyc_GJU4_695_MONOMER

342. MNXR9198_i, EC 5.4.99.21
   a 23S rRNA pseudouridine2604 ⇌ a uridine2604 in 23S rRNA  (intracellular)
   Genes: MetaCyc_GJU4_695_MONOMER

343. MNXR21744_i, EC 5.4.99.23
   a 23S rRNA pseudouridine1911/1915/1917 ⇌ a 23S rRNA uridine1911/1915/1917  (intracellular)
   Genes: MetaCyc_GJU4_695_MONOMER

344. MNXR63859_i, EC 3.1.11.5
   double-stranded DNA ⇌ a 5'-phosphooligonucleotide  (intracellular)
   Genes: MetaCyc_GJU4_34_MONOMER or MetaCyc_GJU4_674_MONOMER or MetaCyc_GJU4_675_MONOMER or MetaCyc_GJU4_687_MONOMER

345. MNXR19648_i, EC 3.1.21.2
   an AP(apurinic or apyrimidinic) site created by glycosylic bond cleavage ⇌ AP site removed from DNA  (intracellular)
   Genes: MetaCyc_GJU4_658_MONOMER

346. MNXR62226_i, EC 4.1.2.25
   glycolaldehyde + 2-amino-6-(hydroxymethyl)-7,8-dihydropteridin-4-ol ⇌ 7,8-dihydromonapterin  (intracellular)
   Genes: MetaCyc_GJU4_647_MONOMER

347. MNXR20621_i, EC 1.11.1.7
   2 H2O + 2 a phenoxyl radical of a phenolic donor ⇌ a phenolic donor + hydrogen peroxide  (intracellular)
   Genes: MetaCyc_GJU4_634_MONOMER

348. MNXR49336_i, EC 5.2.1.8
   peptidylproline (ω = 180) ⇌ peptidylproline (ω = 0)  (intracellular)
   Genes: MetaCyc_GJU4_572_MONOMER

349. MNXR62026_i, EC 2.1.2.9
   (6S)-5,6,7,8-tetrahydrofolate + N-formylmethionyl-tRNA(fMet) ⇌ 10-formyltetrahydrofolate(2-) + L-methionyl-tRNA(fMet)  (intracellular)
   Genes: MetaCyc_GJU4_561_MONOMER

350. MNXR63856_i
   sn-glycerol 1-phosphate(2-) + a diacylglycerol prolipoprotein ⇌ a prolipoprotein + sn-glycerol 3-phosphate(2-)  (intracellular)
   Genes: MetaCyc_GJU4_266_MONOMER

351. RXN-13805
   hexadecanedioyl-CoA: C37H60N7O19P3S + sn-glycerol 3-phosphate(2-) ⇌ CoA + 1-C16:0-DCA-2-LPA: C19H35O9P  (intracellular)
   Genes: MetaCyc_GJU4_858_MONOMER

352. 2'-Deoxyribonucleoside diphosphate:oxidized-thioredoxin 2'-oxidoreductase, EC 1.17.4.1
   thioredoxin + ribonucleoside diphosphate ⇌ thioredoxin disulfide + H2O + 2'-deoxyribonucleoside diphosphate  (intracellular)
   Genes: MetaCyc_GJU4_880_MONOMER or MetaCyc_GJU4_881_MONOMER
   KEGG R04294

353. MNXR64198_i
   thioredoxin ⇌ thioredoxin disulfide + 2 e(-)  (intracellular)

354. MNXR63926_i, EC 1.11.1.15
   thioredoxin + alkyl hydroperoxide ⇌ thioredoxin disulfide + H2O + a primary alcohol  (intracellular)
   Genes: MetaCyc_GJU4_634_MONOMER

355. MNXR61450_i, EC 1.11.1.15
   [protein]-disulfide + H2O + a primary alcohol ⇌ alkyl hydroperoxide + 2 peptidyl-cysteine  (intracellular)
   Genes: MetaCyc_GJU4_634_MONOMER

356. MNXR5040_i, EC 1.11.1.16
   thioredoxin + hydrogen peroxide ⇌ thioredoxin disulfide + 2 H2O  (intracellular)
   Genes: MetaCyc_GJU4_634_MONOMER

357. MNXR20822_i, EC 2.3.1.-
   a (R)-3-hydroxycerotoyl-[acp] ⇌ a trans-hexacos-2-enoyl-[acp] + H2O  (intracellular)

358. MNXR24544_i, EC 2.3.1.-
   a (R)-3-hydroxylignoceroyl-[acp] ⇌ a trans-tetracos-2-enoyl-[acp] + H2O  (intracellular)

359. MNXR24494_i, EC 2.3.1.-
   a (R)-3-hydroxyarachidoyl-[acp] ⇌ a trans-eicos-2-enoyl-[acp] + H2O  (intracellular)

360. BIOMASS_REACTION
   glycine + L-tyrosine zwitterion + L-aspartate(1-) + L-lysinium(1+) + L-threonine zwitterion + L-isoleucine zwitterion + L-leucine zwitterion + L-valine zwitterion + L-argininium(1+) + L-asparagine zwitterion + glutamate(1-) + L-glutamine zwitterion + L-proline + L-histidine zwitterion + L-alanine zwitterion + L-serine + L-cysteine zwitterion + L-methionine zwitterion + L-phenylalanine + L-tryptophan zwitterion + AMP + GMP(3-) + CMP + UMP(2-) + dAMP + dGMP(2-) + dCMP(2-) + dTMP + glycogen + ATP → ADP + phosphate + biomass  (biomass)

361. MNXR19827_i, EC 3.4.11.-, 3.4.11.2, 3.4.21.-
   polypeptide ⇌ 2 polypeptide  (intracellular)
   Genes: MetaCyc_GJU4_876_MONOMER

362. MNXR63367_i, EC 2.4.1.11
   a glucosylated glycogenin + UDP ⇌ a glucosylated glycogenin + UDP-D-glucose(2-)  (intracellular)
   Genes: MetaCyc_GJU4_848_MONOMER

363. Phosphoprotein phosphohydrolase, EC 3.1.3.16
   H2O + a phosphoprotein ⇌ protein polypeptide chain + phosphate  (intracellular)
   Genes: MetaCyc_GJU4_273_MONOMER
   KEGG R00164

364. ATP:protein phosphotransferase, EC 2.7.1.13, 2.7.11.1, 2.7.11.10, 2.7.11.11, 2.7.11.12, 2.7.11.13, 2.7.11.17, 2.7.11.21, 2.7.11.22, 2.7.11.24, 2.7.11.25, 2.7.11.30, 2.7.11.8, 2.7.11.9, 2.7.12.1, 2.7.12.2
   ATP + protein polypeptide chain ⇌ a phosphoprotein + ADP  (intracellular)
   Genes: MetaCyc_GJU4_150_MONOMER or MetaCyc_GJU4_315_MONOMER or MetaCyc_GJU4_710_MONOMER
   KEGG R00162